# Carbapenem biosynthesis - Psychrobacter sp. KFRI-CH2-11
KEGG pathway psyk00332
Organism: Psychrobacter sp. KFRI-CH2-11 (Prokaryotes > Bacteria > other Gammaproteobacteria > Psychrobacter)
The steps and any description are KEGG's general ones. This genome's genes are matched to them by orthology.
Class: Metabolism > Biosynthesis of other secondary metabolites

[Reactions]
  L-Glutamate => L-Glutamyl 5-phosphate. ATP + L-Glutamate <=> ADP + L-Glutamyl 5-phosphate (R00239, EC 2.7.2.11). Catalysed by glutamate 5-kinase: proB (AADH33_04045).
  L-Glutamyl 5-phosphate => L-Glutamate 5-semialdehyde. L-Glutamate 5-semialdehyde + Orthophosphate + NADP+ <=> L-Glutamyl 5-phosphate + NADPH + H+ (R03313, EC 1.2.1.41). Catalysed by glutamate-5-semialdehyde dehydrogenase: AADH33_11175.
